De Novo Triacylglycerol Biosynthesis TG(i-21:0/20:0/i-18:0) (PW166220)

Organism: Bos taurus
Category: Metabolic
Propagated by homology from PW041897

Summary:
A triglyceride (TG, triacylglycerol, TAG, or triacylglyceride) is an ester derived from glycerol and three fatty acids. Triglycerides are the main constituents of body fat in humans and other animals, as well as vegetable fat. They are also present in the blood to enable the bidirectional transference of adipose fat and blood glucose from the liver, and are a major component of human skin oils. (Wikipedia) De novo biosynthesis of triglycerides is also known as the phosphatidic acid pathway, and it is mainly associated with the liver and adipose tissue. All membrane-localized enzymes are coloured dark green in the image. First, dihydroxyacetone phosphate (or glycerone phosphate) from glycolysis is used by the cytosolic enzyme glycerol-3-phosphate dehydrogenase [NAD(+)] to synthesize sn-glycerol 3-phosphate. Second, the mitochondrial outer membrane enzyme glycerol-3-phosphate acyltransferase esterifies an acyl-group to the sn-1 position of sn-glycerol 3-phosphate to form 1-acyl-sn-glycerol 3-phosphate (lysophosphatidic acid or LPA). The next three steps are localized to the endoplasmic reticulum membrane. The enzyme 1-acyl-sn-glycerol-3-phosphate acyltransferase converts LPA into phosphatidic acid (1,2-diacyl-sn-glycerol 3-phosphate) by esterifying an acyl-group to the sn-2 position of the glycerol backbone. Next, magnesium-dependent phosphatidate phosphatase catalyzes the conversion of phosphatidic acid into diacylglycerol. Last, the enzyme diacylglycerol O-acyltransferase synthesizes triacylglycerol from diacylglycerol and a fatty acyl-CoA.

Reactions among these elements:
1. Dihydroxyacetone phosphate + NADH => Glycerol 3-phosphate + NAD; catalyst: Glycerol-3-phosphate dehydrogenase [NAD(+)], cytoplasmic (GPD1)
2. Isoheneicosanoyl-CoA + Glycerol 3-phosphate => Coenzyme A + LysoPA(i-21:0/0:0); catalyst: Glycerol-3-phosphate acyltransferase (GNPAT)
3. LysoPA(i-21:0/0:0) + Eicosanoyl-CoA => Coenzyme A + PA(i-21:0/20:0); catalyst: 1-Acyl-sn-glycerol-3-phosphate acyltransferase
4. PA(i-21:0/20:0) + Water => DG(i-21:0/20:0/0:0) + Phosphate; catalyst: Phosphatidate phosphatase
5. DG(i-21:0/20:0/0:0) + Isooctadecanoyl-CoA => TG(i-21:0/20:0/i-18:0) + Coenzyme A; catalyst: Diacylglycerol O-acyltransferase

Proteins:
Glycerol-3-phosphate dehydrogenase [NAD(+)], cytoplasmic (GPD1, Q5EA88)

Metabolites:
Coenzyme A; DG(i-21:0/20:0/0:0); Dihydroxyacetone phosphate; Eicosanoyl-CoA; Glycerol 3-phosphate; Hydrogen Ion; Isoheneicosanoyl-CoA; Isooctadecanoyl-CoA; LysoPA(i-21:0/0:0); NAD; NADH; PA(i-21:0/20:0); Phosphate; TG(i-21:0/20:0/i-18:0); Water